One subsystem of Achromobacter xylosoxidans GCA_034424905.1 (cristalzucsd/Achromobacter_xylosoxidans), a genome-scale metabolic model of Achromobacter xylosoxidans: 8 reactions and 12 genes.
The model file names no subsystems; reactions are grouped by the subsystem or pathway that their identifiers have in BiGG, VMH, KEGG or MetaCyc, so a group may be only a fragment of its pathway.

- Inorganic triphosphate + H2O -> H+ + Phosphate + Diphosphate in the cytoplasm. Inorganic triphosphatase (EC 3.6.1.25), encoded by G_MDZ5624545__46__1 or G_MDZ5628018__46__1.
- Diphosphate + H2O -> H+ + 2 Phosphate in the cytoplasm. Inorganic diphosphatase (EC 3.6.1.1), encoded by G_MDZ5625489__46__1.
- Isocitrate -> Glyoxylate + Succinate in the cytoplasm. Isocitrate lyase (EC 4.1.3.1), encoded by G_MDZ5627952__46__1.
- Acetyl-CoA + Glyoxylate + H2O -> H+ + L-Malate + CoA in the cytoplasm. Malate synthase (EC 2.3.3.9), encoded by G_MDZ5625193__46__1.
- NAD+ + L-Malate -> Pyruvate + NADH + CO2 in the cytoplasm. Malic enzyme (NAD) (EC 1.1.1.38, 1.1.1.39), encoded by G_MDZ5629249__46__1 or G_MDZ5624988__46__1.
- L-Malate + NADP+ -> NADPH + Pyruvate + CO2 in the cytoplasm. Malic enzyme (NADP) (EC 1.1.1.40), encoded by G_MDZ5629259__46__1 or G_MDZ5629261__46__1 or G_MDZ5629192__46__1.
- ATP + Oxaloacetate -> Phosphoenolpyruvate + ADP + CO2 in the cytoplasm. Phosphoenolpyruvate carboxykinase (EC 4.1.1.49), encoded by G_MDZ5627230__46__1.
- Phosphoenolpyruvate + H2O + CO2 -> H+ + Phosphate + Oxaloacetate in the cytoplasm. Phosphoenolpyruvate carboxylase (EC 4.1.1.31), encoded by G_MDZ5628375__46__1.

Genes: G_MDZ5627230__46__1, G_MDZ5629249__46__1, G_MDZ5624988__46__1, G_MDZ5628375__46__1, G_MDZ5625193__46__1, G_MDZ5629259__46__1, G_MDZ5629261__46__1, G_MDZ5629192__46__1, G_MDZ5624545__46__1, G_MDZ5628018__46__1, G_MDZ5625489__46__1, G_MDZ5627952__46__1

Subsystem: Anaplerotic Reactions